choline biosynthesis I in an organism or community that the file does not name
Subsystem of Oxford Tomato Core Model (ljs1002/Shameer-et-al-Predicting-metabolism-during-growth-by-osmotic-cell-expansion), a genome-scale metabolic model of an organism or community that the file does not name. It holds 4 reactions.

reaction | equation | compartment | EC | gene rule | PMID
RXN-5642:NIL | 0.88 CPD-406 + S-ADENOSYLMETHIONINE + 0.12 CPD-406 → ADENOSYL-HOMO-CYS + 0.12 CPD-5441 + 0.88 CPD-5441 | cytoplasm | 2.1.1.103 | - | -
RXN-5643:NIL | 0.88 CPD-5441 + S-ADENOSYLMETHIONINE + 0.12 CPD-5441 → 0.94 PHOSPHORYL-CHOLINE + 0.06 PHOSPHORYL-CHOLINE + ADENOSYL-HOMO-CYS + 0.06 H+ | cytoplasm | 2.1.1.103 | - | -
RXN-5641:NIL | L-Serine + H+ → ETHANOL-AMINE + CARBON-DIOXIDE | cytoplasm | - | - | -
ETHANOLAMINE-KINASE-RXN:Ethanolamine kinase | 0.35 aATP + 0.65 ATP + ETHANOL-AMINE → 0.87 PHOSPHORYL-ETHANOLAMINE + 0.13 PHOSPHORYL-ETHANOLAMINE + 0.5 ADP + 0.72 H+ + 0.5 aADP | cytoplasm | 2.7.1.82 | - | -